L-methionine salvage from L-homocysteine in an organism or community that the file does not name
Subsystem of Mada85 (Talon-Jost/SynCom), a genome-scale metabolic model of an organism or community that the file does not name. It holds 3 reactions and 2 genes.

reaction | equation | compartment | EC | gene rule | PMID
5-Methyltetrahydrofolate:L-homocysteine S-methyltransferase | Homocysteine + 5-Methyltetrahydrofolate -> L-Methionine + Tetrahydrofolate | cytosol | 2.1.1.13 | gnl_DSMZ_unitig_0_quiver_consensus_1667335_1670913 | -
Trimethylaminoacetate:L-homosysteine S-methyltransferase | Homocysteine + BET -> L-Methionine + Dimethylglycine | cytosol | 2.1.1.5 | gnl_DSMZ_unitig_0_quiver_consensus_1667332_1668321 | -
5-methyltetrahydropteroyltri-L-glutamate:L-selenohomocysteine Se-methyltransferase | 5-Methyltetrahydropteroyltri-L-glutamate + Selenohomocysteine <-> Tetrahydropteroyltri-L-glutamate + Selenomethionine | cytosol | 2.1.1.13 | gnl_DSMZ_unitig_0_quiver_consensus_1667335_1670913 | -